Transport, Lysosomal in an organism or community that the file does not name
Subsystem of BiGG (Jingyi-Cai/OptME), a genome-scale metabolic model of an organism or community that the file does not name. It holds 123 reactions.
The model file names no subsystems; reactions are grouped by the subsystem or pathway that their identifiers have in BiGG, VMH, KEGG or MetaCyc, so a group may be only a fragment of its pathway.

reaction | equation | compartment | EC | gene rule | PMID
10FTHF5GLUtl: 5-glutamyl-10FTHF transport, lysosomal | 10-formyltetrahydrofolate-[Glu](5) [cytosol] → 10-formyltetrahydrofolate-[Glu](5) [compartment l] | several | - | - | -
10FTHF6GLUtl: 6-glutamyl-10FTHF transport, lysosomal | 10-formyltetrahydrofolate-[Glu](6) [cytosol] → 10-formyltetrahydrofolate-[Glu](6) [compartment l] | several | - | - | -
10FTHFtl: 10-Formyltetrahydrofolate lysosomal transport via diffusion | 10-Formyltetrahydrofolate [cytosol] ⇌ 10-Formyltetrahydrofolate [compartment l] | several | - | - | -
6DHFtl: 6-glutamyl-DHF transport, lysosomal | Haxglutamyl folate (DHF) [cytosol] → Haxglutamyl folate (DHF) [compartment l] | several | - | - | -
7THFtl: 7-glutamyl-THF transport, lysosomal | Heptaglutamyl folate (THF) [cytosol] → Heptaglutamyl folate (THF) [compartment l] | several | - | - | -
ACGAMtly: N-acetyl-glucosamine lysosomal efflux | N-Acetyl-D-glucosamine [compartment l] → N-Acetyl-D-glucosamine [cytosol] | several | - | - | -
ACGBGBSIDEtl: Acgbgbside hs intracellular transport | Beta GalNAc globoside (homo sapiens) [cytosol] ⇌ Beta GalNAc globoside (homo sapiens) [compartment l] | several | - | - | -
ADEtl: Adenine facilated transport from lysosome | Adenine [compartment l] ⇌ Adenine [cytosol] | several | - | - | -
ADNtl: Adenosine facilated transport from lysosome | Adenosine [compartment l] ⇌ Adenosine [cytosol] | several | - | - | -
ATPasel: V-type ATPase, H+ transporting, lysosomal | ATP [cytosol] + H2O [cytosol] + 3 H+ [cytosol] → ADP [cytosol] + 4 H+ [compartment l] + Phosphate [cytosol] | several | 3.6.3.14 | - | - Closed in the default model.
CHOLPtl: Choline phosphate intracellular transport | Choline phosphate [cytosol] ⇌ Choline phosphate [compartment l] | several | - | - | -
CSPG_Atly: Chondroitin sulfate A transport, extracellular to lysosome | Chondroitin sulfate A (GalNAc4S-GlcA) proteoglycan [extracellular space] → Chondroitin sulfate A (GalNAc4S-GlcA) proteoglycan [compartment l] | several | - | - | -
CSPG_Btly: Chondroitin sulfate B transport, extracellular to lysosome | Chondroitin sulfate B / dermatan sulfate (IdoA2S-GalNAc4S) proteoglycan [extracellular space] → Chondroitin sulfate B / dermatan sulfate (IdoA2S-GalNAc4S) proteoglycan [compartment l] | several | - | - | -
CSPG_Ctly: Chondroitin sulfate C transport, extracellular to lysosome | Chondroitin sulfate C (GalNAc6S-GlcA) proteoglycan [extracellular space] → Chondroitin sulfate C (GalNAc6S-GlcA) proteoglycan [compartment l] | several | - | - | -
CSPG_Dtly: Chondroitin sulfate D transport, extracellular to lysosome | Chondroitin sulfate D (GlcNAc6S-GlcA2S) proteoglycan [extracellular space] → Chondroitin sulfate D (GlcNAc6S-GlcA2S) proteoglycan [compartment l] | several | - | - | -
CSPG_Etly: Chondroitin sulfate E transport, extracellular to lysosome | Chondroitin sulfate E (GalNAc4,6diS-GlcA) proteoglycan [extracellular space] → Chondroitin sulfate E (GalNAc4,6diS-GlcA) proteoglycan [compartment l] | several | - | - | -
CYTDtl: Cytidine facilated transport from lysosome | Cytidine [compartment l] ⇌ Cytidine [cytosol] | several | - | - | -
GALGLUSIDEtl: Galgluside hs intracellular transport | Galactosyl glucosyl ceramide [cytosol] ⇌ Galactosyl glucosyl ceramide [compartment l] | several | - | - | -
GALSIDEtl: Galactocerebroside intracellular transport | Galactocerebroside (homo sapiens) [cytosol] ⇌ Galactocerebroside (homo sapiens) [compartment l] | several | - | - | -
GALtly: Galactose efflux from lysosome | D-Galactose [compartment l] → D-Galactose [cytosol] | several | - | - | -
GLCURtly: Glucuronate transport into lysososme | D-Glucuronate [cytosol] + H+ [cytosol] ⇌ D-Glucuronate [compartment l] + H+ [compartment l] | several | - | - | -
GLUt7l: Glutamate transport, lysosomal | L-Glutamate [compartment l] → L-Glutamate [cytosol] | several | - | - | -
H2O2tly: Hydrogen peroxide lysosomal transport via diffusion | Hydrogen peroxide [cytosol] ⇌ Hydrogen peroxide [compartment l] | several | - | - | -
H2Otly: H2O transport, lysosomal | H2O [cytosol] ⇌ H2O [compartment l] | several | - | - | -
HSPGtly: Heparan sulfate transport, extracellular to lysosome | Heparan sulfate proteoglycan [extracellular space] → Heparan sulfate proteoglycan [compartment l] | several | - | - | -
HXANtl: Hypoxanthine facilated transport from lysosome | Hypoxanthine [compartment l] ⇌ Hypoxanthine [cytosol] | several | - | - | -
KSII_CORE2tly: Keratan sulfate II (core 2) transport, extracellular to lysosome | Keratan sulfate II (core 2-linked) [extracellular space] → Keratan sulfate II (core 2-linked) [compartment l] | several | - | - | -
KSII_CORE4tly: Keratan sulfate II (core 4) transport, extracellular to lysosome | Keratan sulfate II (core 4-linked) [extracellular space] → Keratan sulfate II (core 4-linked) [compartment l] | several | - | - | -
KSItly: Keratan sulfate I transport, extracellular to lysosome | Keratan sulfate I [extracellular space] → Keratan sulfate I [compartment l] | several | - | - | -
LCTStl: Lactose transport from cytosol to lysosome (via autophagocytosis) | Lactose [cytosol] → Lactose [compartment l] | several | - | - | -
Rtotaltl: Fatty acid intracellular transport | Rtotal c [cytosol] ⇌ Rtotal c [compartment l] | several | - | - | -
S2L2FN2M2MASNtly: S2l2fn2m2masn transport, extracellular to lysosome | PA6 [extracellular space] → PA6 [compartment l] | several | - | - | -
SPHINGStl: Sphingosine intracellular transport | Sphingosine cytosol [cytosol] ⇌ Sphingosine cytosol [compartment l] | several | - | - | -
THFtl: 5,6,7,8-Tetrahydrofolate transport, diffusion, lysosomal | 5,6,7,8-Tetrahydrofolate [cytosol] ⇌ 5,6,7,8-Tetrahydrofolate [compartment l] | several | - | - | -
UDPACGALtl: Udpacgal intracellular transport | UDP-N-acetyl-D-galactosamine [cytosol] ⇌ UDP-N-acetyl-D-galactosamine [compartment l] | several | - | - | -
UDPtl: Udp intracellular transport | UDP [cytosol] ⇌ UDP [compartment l] | several | - | - | -
Uritl: Uridine facilated transport from lysosome | Uridine [compartment l] ⇌ Uridine [cytosol] | several | - | - | -
DIGALSIDEtl_cho: Digalside hs intracellular transport | Digalactosylceramide [cytosol] ⇌ Digalactosylceramide [compartment l] | several | - | - | -
SPHMYLNtl_cho: Sphingomyelin intracellular transport | Sphingomyelin betaine [cytosol] ⇌ Sphingomyelin betaine [compartment l] | several | - | - | -
r0932: Transport reaction | Arachidonic acid [compartment l] ⇌ Arachidonic acid [cytosol] | several | - | - | -
r0937: Transport reaction | Hexadecanoate (n-C16:0) [compartment l] ⇌ Hexadecanoate (n-C16:0) [cytosol] | several | - | - | -
r0984: Solute carrier family 27 (fatty acid transporter), member 5 TCDB:4.C.1.1.5 TCDB:4.C.1.1.8 | Stearidonic acid C18:4, n-3 [compartment l] ⇌ Stearidonic acid C18:4, n-3 [cytosol] | several | - | - | -
r0986: Vesicular transport | Linoleic acid (all cis C18:2) n-6 [compartment l] → Linoleic acid (all cis C18:2) n-6 [endoplasmic reticulum] | several | - | - | -
r0987: Vesicular transport | Linoleic acid (all cis C18:2) n-6 [compartment l] ⇌ Linoleic acid (all cis C18:2) n-6 [cytosol] | several | - | - | -
r1052: Vesicular transport | Chsterol c [compartment l] ⇌ Chsterol c [cytosol] | several | - | - | -
r1150: Facilitated diffusion | Phosphate [compartment l] → Phosphate [cytosol] | several | - | - | -
r1299: Vesicular transport | Gamma-linolenic acid [cytosol] → Gamma-linolenic acid [compartment l] | several | - | - | -
r1298: Vesicular transport | Gamma-linolenic acid [compartment l] → Gamma-linolenic acid [endoplasmic reticulum] | several | - | - | -
r1304: Vesicular transport | Hexadecenoate (n-C16:1) [cytosol] → Hexadecenoate (n-C16:1) [compartment l] | several | - | - | -
r1365: Vesicular transport | Alpha-Linolenic acid, C18:3, n-3 [cytosol] → Alpha-Linolenic acid, C18:3, n-3 [compartment l] | several | - | - | -
r1364: Vesicular transport | Alpha-Linolenic acid, C18:3, n-3 [compartment l] → Alpha-Linolenic acid, C18:3, n-3 [endoplasmic reticulum] | several | - | - | -
r1368: Vesicular transport | Dihomo-gamma-linolenic acid (n-6) [cytosol] → Dihomo-gamma-linolenic acid (n-6) [compartment l] | several | - | - | -
r1367: Vesicular transport | Dihomo-gamma-linolenic acid (n-6) [compartment l] → Dihomo-gamma-linolenic acid (n-6) [endoplasmic reticulum] | several | - | - | -
ATPasel_1: V-Type ATPase, H+ Transporting, Lysosomal | ATP [cytosol] + H2O [cytosol] → ADP [cytosol] + H+ [compartment l] + Phosphate [cytosol] | several | - | - | -
TMNDNCtl: Intracellular Transport of Timnodonic Acid | Timnodonic acid C20:5, n-3 [compartment l] ⇌ Timnodonic acid C20:5, n-3 [cytosol] | several | - | - | -
XOLEST226tl: Intracellular Transport of Cholesteryl Docosahexanoate, Cholesterol-Ester (22:6, Delta 4, 7, 10, 13, 16, 19) | Cholesteryl Docosahexanoate, Cholesterol-Ester (22:6, Delta 4,7,10,13,16,19) [cytosol] ⇌ Cholesteryl Docosahexanoate, Cholesterol-Ester (22:6, Delta 4,7,10,13,16,19) [compartment l] | several | - | - | -
THCRMtl: Trihexosyl Ceramide Transport, Lysosomal | Trihexosyl ceramide (homo sapiens) [cytosol] → Trihexosyl ceramide (homo sapiens) [compartment l] | several | - | - | -
GD1Btl: Transport of Gd1B | GD1b (homo sapiens) [cytosol] ⇌ GD1b (homo sapiens) [compartment l] | several | - | - | -
HMR_0769: HMR 0769 | Glucocerebroside (homo sapiens) [cytosol] ⇌ Glucocerebroside (homo sapiens) [compartment l] | several | - | - | -
HMR_0831: HMR 0831 | Ganglioside GM1 (homo sapiens) [cytosol] ⇌ Ganglioside GM1 (homo sapiens) [compartment l] | several | - | - | -
HMR_7199: HMR 7199 | Protein-linked serine residue (glycosaminoglycan attachment site) [cytosol] ⇌ Protein-linked serine residue (glycosaminoglycan attachment site) [compartment l] | several | - | - | -
HMR_7198: HMR 7198 | Protein-linked serine residue (glycosaminoglycan attachment site) [compartment l] ⇌ Protein-linked serine residue (glycosaminoglycan attachment site) [endoplasmic reticulum] | several | - | - | -
HMR_7711: HMR 7711 | AMP [cytosol] ⇌ AMP [compartment l] | several | - | - | -
HMR_7715: HMR 7715 | UMP [cytosol] ⇌ UMP [compartment l] | several | - | - | -
HMR_7724: HMR 7724 | DTMP [cytosol] ⇌ DTMP [compartment l] | several | - | - | -
HMR_8590: HMR 8590 | Maltotriose [cytosol] ⇌ Maltotriose [compartment l] | several | - | - | -
10FTHF7GLUtl: 7-glutamyl-10FTHF transport, lysosomal | 10-formyltetrahydrofolate-[Glu](7) [cytosol] → 10-formyltetrahydrofolate-[Glu](7) [compartment l] | several | - | - | -
5DHFtl: 5-glutamyl-DHF transport, lysosomal | Pentaglutamyl folate (DHF) [cytosol] → Pentaglutamyl folate (DHF) [compartment l] | several | - | - | -
5THFtl: 5-glutamyl-THF transport, lysosomal | Pentaglutamyl folate (THF) [cytosol] → Pentaglutamyl folate (THF) [compartment l] | several | - | - | -
6THFtl: 6-glutamyl-THF transport, lysosomal | Hexaglutamyl folate (THF) [cytosol] → Hexaglutamyl folate (THF) [compartment l] | several | - | - | -
7DHFtl: 7-glutamyl-DHF transport, lysosomal | Heptaglutamyl folate (DHF) [cytosol] → Heptaglutamyl folate (DHF) [compartment l] | several | - | - | -
ABUTt2rL: 4-aminobutyrate reversible transport in via proton symport (lysosome) | 4-Aminobutanoate [compartment l] + H+ [compartment l] ⇌ 4-Aminobutanoate [cytosol] + H+ [cytosol] | several | - | - | -
ACGAGBSIDEtl: Acgagbside hs intracellular transport | Alpha GalNAc globoside (homo sapiens) [cytosol] ⇌ Alpha GalNAc globoside (homo sapiens) [compartment l] | several | - | - | -
ACGALtly: N-acetyl-galactosamine lysosomal efflux | N-Acetyl-D-galactosamine [compartment l] → N-Acetyl-D-galactosamine [cytosol] | several | - | - | -
ACNAMlt: N-acetylneuraminate transport into lysososme | N-Acetylneuraminate [cytosol] + H+ [cytosol] ⇌ N-Acetylneuraminate [compartment l] + H+ [compartment l] | several | - | - | -
ALAt2rL: L-alanine reversible transport via proton symport (lysosome) | L-Alanine [compartment l] + H+ [compartment l] ⇌ L-Alanine [cytosol] + H+ [cytosol] | several | - | - | -
COAtl: CoA transport in lysosome via diffusion | CoA [cytosol] ⇌ CoA [compartment l] | several | - | - | -
DALAt2rL: D-alanine transport via proton symport (lysosome) | D-Alanine [compartment l] + H+ [compartment l] ⇌ D-Alanine [cytosol] + H+ [cytosol] | several | - | - | -
DHFtl: Dihydrofolate reversible lysosomal transport | 7,8-Dihydrofolate [cytosol] ⇌ 7,8-Dihydrofolate [compartment l] | several | - | - | -
DIGALSIDEtl: Digalside hs intracellular transport | Digalactosylceramide [cytosol] ⇌ Digalactosylceramide [compartment l] | several | - | - | -
DPCOAtl: Dephospho-CoA transport from lysosome via diffusion | Dephospho-CoA [compartment l] ⇌ Dephospho-CoA [cytosol] | several | - | - | -
FALDtly: Formaldehyde transport via diffusion (lysosomall) | Formaldehyde [compartment l] ⇌ Formaldehyde [cytosol] | several | - | - | -
FUCtly: L-fucose efflux from lysosome | L-Fucose [compartment l] → L-Fucose [cytosol] | several | - | - | -
GBSIDEtl: Globoside intracellular transport | Globoside (homo sapiens) [cytosol] ⇌ Globoside (homo sapiens) [compartment l] | several | - | - | -
GLCtly: Glucose efflux from lysosome | D-Glucose [compartment l] → D-Glucose [cytosol] | several | - | - | -
GLYt2rL: Glycine reversible transport via proton symport (lysosome) | Glycine [compartment l] + H+ [compartment l] ⇌ Glycine [cytosol] + H+ [cytosol] | several | - | - | -
GSNtl: Guanosine facilated transport from lysosome | Guanosine [compartment l] ⇌ Guanosine [cytosol] | several | - | - | -
HAtly: Hyaluronan transport, extracellular to lysosome | Hyaluronan [extracellular space] → Hyaluronan [compartment l] | several | 3.2.1.35 | - | -
IDOURtly: Iduronate transport into lysososme | H+ [cytosol] + L-Iduronate [cytosol] ⇌ H+ [compartment l] + L-Iduronate [compartment l] | several | - | - | -
INStl: Inosine facilated transport from lysosome | Inosine [compartment l] ⇌ Inosine [cytosol] | several | - | - | -
MANtly: Mannose efflux from lysosome | D-Mannose [compartment l] → D-Mannose [cytosol] | several | - | - | -
MEOHtly: Methanol transporter, lysosome | Methanol [cytosol] ⇌ Methanol [compartment l] | several | - | - | -
N2M2NMASNtly: N2m2nmasn transport, extracellular to lysosome | N-Acetyl-beta-D-glucosaminyl-1,2-alpha-D-mannosyl-1,3-(N-acetyl-beta-D-glucosaminyl-1,2-alpha-D-mannosyl-1,6)-(N-acetyl-beta-D-glucosaminyl-1,4)-beta-D-mannosyl-1,4-N-acetyl-beta-D-glucosaminyl-R [extracellular space] → N-Acetyl-beta-D-glucosaminyl-1,2-alpha-D-mannosyl-1,3-(N-acetyl-beta-D-glucosaminyl-1,2-alpha-D-mannosyl-1,6)-(N-acetyl-beta-D-glucosaminyl-1,4)-beta-D-mannosyl-1,4-N-acetyl-beta-D-glucosaminyl-R [compartment l] | several | - | - | -
PRODt2rL: D-proline reversible transport via proton symport (lysosome) | H+ [compartment l] + D-Proline [compartment l] ⇌ H+ [cytosol] + D-Proline [cytosol] | several | - | - | -
PROt2rL: L-proline reversible transport via proton symport (lysosome) | H+ [compartment l] + L-Proline [compartment l] ⇌ H+ [cytosol] + L-Proline [cytosol] | several | - | - | -
S2L2N2M2MASNtly: S2l2n2m2masn transport, extracellular to lysosome | De-Fuc form of PA6 [extracellular space] → De-Fuc form of PA6 [compartment l] | several | - | - | -
SGALSIDEtl: Sgalside hs intracellular transport | Sulfatide galactocerebroside (homo sapiens) [cytosol] ⇌ Sulfatide galactocerebroside (homo sapiens) [compartment l] | several | - | - | -
SO4tl: Sulfate transport (lysosome) | Sulfate [compartment l] ⇌ Sulfate [cytosol] | several | - | - | -
SPHMYLNtl: Sphingomyelin intracellular transport | Sphingomyelin (homo sapiens) [cytosol] ⇌ Sphingomyelin (homo sapiens) [compartment l] | several | - | - | -
HMR_5249: HMR 5249 | Sphingomyelin (homo sapiens) [compartment l] → Sphingomyelin (homo sapiens) [endoplasmic reticulum] | several | - | - | -
THYMDtl: Thymidine facilated transport from lysosome | Thymidine [compartment l] ⇌ Thymidine [cytosol] | several | - | - | -
XYLtly: Xylose efflux from lysosome | D-Xylose [compartment l] → D-Xylose [cytosol] | several | - | - | -
ACGAGBSIDEtl_cho: Acgagbside hs intracellular transport | Alpha GalNAc globoside [cytosol] ⇌ Alpha GalNAc globoside [compartment l] | several | - | - | -
ACGBGBSIDEtl_cho: Acgbgbside hs intracellular transport | Beta GalNAc globoside [cytosol] ⇌ Beta GalNAc globoside [compartment l] | several | - | - | -
GALGLUSIDEtl_cho: Galgluside hs intracellular transport | Galactosyl glucosyl ceramide [cytosol] ⇌ Galactosyl glucosyl ceramide [compartment l] | several | - | - | -
GALSIDEtl_cho: Galactocerebroside intracellular transport | D-galactosyl-N-acylsphingosine [cytosol] ⇌ D-galactosyl-N-acylsphingosine [compartment l] | several | - | - | -
GBSIDEtl_cho: Globoside intracellular transport | Globoside [cytosol] ⇌ Globoside [compartment l] | several | - | - | -
SGALSIDEtl_cho: Sgalside hs intracellular transport | Sulfatide galactocerebroside [cytosol] ⇌ Sulfatide galactocerebroside [compartment l] | several | - | - | -
r1067: Vesicular transport | L-Histidine [compartment l] → L-Histidine [cytosol] | several | - | - | -
r1301: Vesicular transport | Octadecenoate (n-C18:1) [compartment l] → Octadecenoate (n-C18:1) [endoplasmic reticulum] | several | - | - | -
r1302: Vesicular transport | Octadecenoate (n-C18:1) [compartment l] ⇌ Octadecenoate (n-C18:1) [cytosol] | several | - | - | -
XOLEST183tl: Intracellular Transport of 1-Gamma-Linolenoyl-Cholesterol, Cholesterol-Ester (18:3, Delta 6, 9, 12) | 1-Gamma-Linolenoyl-Cholesterol, Cholesterol-Ester (18:3, Delta 6, 9, 12) [cytosol] ⇌ 1-Gamma-Linolenoyl-Cholesterol, Cholesterol-Ester (18:3, Delta 6, 9, 12) [compartment l] | several | - | - | -
XOLEST182tl: Intracellular Transport of 1-Linoleoyl-Cholesterol, Cholesterol-Ester (18:2, Delta 9, 12) | 1-Linoleoyl-Cholesterol, Cholesterol-Ester (18:2, Delta 9, 12) [cytosol] ⇌ 1-Linoleoyl-Cholesterol, Cholesterol-Ester (18:2, Delta 9, 12) [compartment l] | several | - | - | -
XOLEST205tl: Intracellular Transport of 1-Timnodnoyl-Cholesterol, Cholesterol-Ester (20:5, Delta 5, 8, 11, 14, 17) | 1-Timnodnoyl-Cholesterol, Cholesterol-Ester (20:5, Delta 5,8,11,14,17) [cytosol] ⇌ 1-Timnodnoyl-Cholesterol, Cholesterol-Ester (20:5, Delta 5,8,11,14,17) [compartment l] | several | - | - | -
CRVNCtl: Intracellular Transport of Cervonic Acid, C22:6 N-3 | Cervonic acid, C22:6 n-3 [compartment l] ⇌ Cervonic acid, C22:6 n-3 [cytosol] | several | - | - | -
GD3tlc: Transport of Gd3, Lysosomal | GD3 (homo sapiens) [compartment l] → GD3 (homo sapiens) [cytosol] | several | - | - | -
HMR_0913: HMR 0913 | Psychosine(1+); Galactosylsphingosine [cytosol] ⇌ Psychosine(1+); Galactosylsphingosine [compartment l] | several | - | - | -
HMR_2087: HMR 2087 | 4,17 dihydroxy estradiol [cytosol] ⇌ 4,17 dihydroxy estradiol [compartment l] | several | - | - | -
HMR_2090: HMR 2090 | 17beta-estradiol-3,4-semiquinone [cytosol] ⇌ 17beta-estradiol-3,4-semiquinone [compartment l] | several | - | - | -
HMR_3597: HMR 3597 | Cholesterol ester (from FULLR2) [compartment l] → Cholesterol ester (from FULLR2) [endoplasmic reticulum] | several | - | - | -
HMR_7720: HMR 7720 | CMP [cytosol] ⇌ CMP [compartment l] | several | - | - | -
HMR_7727: HMR 7727 | GMP [cytosol] ⇌ GMP [compartment l] | several | - | - | -
HMR_8588: HMR 8588 | Maltose [cytosol] ⇌ Maltose [compartment l] | several | - | - | -